Lactobacillus plantarum strain SF2A35B (Tjmoutinho/Lactobacillus): Taurine and hypotaurine metabolism
Organism: Lactiplantibacillus plantarum
3 reactions and 5 genes.
The model file names no subsystems; reactions are grouped by the subsystem or pathway that their identifiers have in BiGG, VMH, KEGG or MetaCyc, so a group may be only a fragment of its pathway.

1. ATP:acetate phosphotransferase, EC 2.7.2.1, 2.7.2.15
   ATP + Acetate <-> ADP + Acetylphosphate  (cytosol)
   Genes: 1590_._174_._peg_._1158 or 1590_._174_._peg_._1235 or 1590_._174_._peg_._1482

2. acetyl-CoA:phosphate acetyltransferase, EC 2.3.1.8
   Phosphate + Acetyl-CoA <-> CoA + Acetylphosphate  (cytosol)
   Genes: 1590_._174_._peg_._2530

3. L-arginine:taurine amidinotransferase, EC 2.1.4.1
   L-Arginine + Taurine <-> Ornithine + Taurocyamine  (cytosol)
   Genes: 1590_._174_._peg_._952